Proline Synthesis in Streptomyces coelicolor A3(2)
Subsystem of Streptomyces_coelicolor_A3(2)_SEED_model (yw595/SEED), a genome-scale metabolic model of Streptomyces coelicolor A3(2). It holds 5 reactions and 4 genes.

1. ATP:L-glutamate 5-phosphotransferase (rxn00179), EC 2.7.2.11
   ATP + L-Glutamate + H+ <-> ADP + L-Glutamyl 5-phosphate  (cytosol)
   Genes: peg.2552

2. L-Glutamate-5-semialdehyde:NADP+ 5-oxidoreductase (phosphorylationg) (rxn02373), EC 1.2.1.41
   NADPH + L-Glutamyl 5-phosphate -> NADP + Phosphate + L-Glutamate5-semialdehyde  (cytosol)
   Genes: peg.2550

3. L-Proline:NAD+ 5-oxidoreductase (rxn00929), EC 1.5.1.2
   NAD + L-Proline <-> NADH + H+ + 1-Pyrroline-5-carboxylate  (cytosol)
   Genes: peg.3297

4. L-Proline:NADP+ 5-oxidoreductase (rxn00931), EC 1.5.1.2
   NADP + L-Proline <-> NADPH + H+ + 1-Pyrroline-5-carboxylate  (cytosol)
   Genes: peg.3297

5. L-Glutamate:NADP+ oxidoreductase (deaminating) (rxn00184), EC 1.4.1.4
   H2O + NADP + L-Glutamate <-> NADPH + NH3 + 2-Oxoglutarate + H+  (cytosol)
   Genes: peg.4638

Genes: peg.2552, peg.3297, peg.2550, peg.4638